Organism: Homo sapiens
Category: Metabolic

Summary:
A triglyceride (TG, triacylglycerol, TAG, or triacylglyceride) is an ester derived from glycerol and three fatty acids. Triglycerides are the main constituents of body fat in humans and other animals, as well as vegetable fat. They are also present in the blood to enable the bidirectional transference of adipose fat and blood glucose from the liver, and are a major component of human skin oils. (Wikipedia) De novo biosynthesis of triglycerides is also known as the phosphatidic acid pathway, and it is mainly associated with the liver and adipose tissue. All membrane-localized enzymes are coloured dark green in the image. First, dihydroxyacetone phosphate (or glycerone phosphate) from glycolysis is used by the cytosolic enzyme glycerol-3-phosphate dehydrogenase [NAD(+)] to synthesize sn-glycerol 3-phosphate. Second, the mitochondrial outer membrane enzyme glycerol-3-phosphate acyltransferase esterifies an acyl-group to the sn-1 position of sn-glycerol 3-phosphate to form 1-acyl-sn-glycerol 3-phosphate (lysophosphatidic acid or LPA). The next three steps are localized to the endoplasmic reticulum membrane. The enzyme 1-acyl-sn-glycerol-3-phosphate acyltransferase converts LPA into phosphatidic acid (1,2-diacyl-sn-glycerol 3-phosphate) by esterifying an acyl-group to the sn-2 position of the glycerol backbone. Next, magnesium-dependent phosphatidate phosphatase catalyzes the conversion of phosphatidic acid into diacylglycerol. Last, the enzyme diacylglycerol O-acyltransferase synthesizes triacylglycerol from diacylglycerol and a fatty acyl-CoA.

Reactions:
1. NADH + Dihydroxyacetone phosphate + Hydrogen Ion => NAD + Glycerol 3-phosphate; enzyme: Glycerol-3-phosphate dehydrogenase [NAD(+)], cytoplasmic (GPD1)
2. Oleoyl-CoA + Glycerol 3-phosphate => Coenzyme A + LPA(18:1(9Z)/0:0); enzyme: Glycerol-3-phosphate acyltransferase 1, mitochondrial (GPAM)
3. Tetracosanoyl-CoA + LPA(18:1(9Z)/0:0) => Coenzyme A + PA(18:1(9Z)/24:0); enzyme: 1-acyl-sn-glycerol-3-phosphate acyltransferase alpha (AGPAT1)
4. PA(18:1(9Z)/24:0) + Water => DG(18:1(9Z)/24:0/0:0) + Phosphate; enzyme: Phosphatidate phosphatase LPIN1 (LPIN1)
5. DG(18:1(9Z)/24:0/0:0) + Nervonoyl-CoA => Coenzyme A + TG(18:1(9Z)/24:0/24:1(15Z)); enzyme: Diacylglycerol O-acyltransferase 1 (DGAT1)

Linked pathways:
Glycolysis via Dihydroxyacetone phosphate

Proteins:
Glycerol-3-phosphate acyltransferase 1, mitochondrial (GPAM, Q9HCL2); Glycerol-3-phosphate dehydrogenase [NAD(+)], cytoplasmic (GPD1, P21695); 1-acyl-sn-glycerol-3-phosphate acyltransferase alpha (AGPAT1, Q99943); Diacylglycerol O-acyltransferase 1 (DGAT1, O75907); Phosphatidate phosphatase LPIN1 (LPIN1, Q14693)

Metabolites:
Coenzyme A; DG(18:1(9Z)/24:0/0:0); Dihydroxyacetone phosphate; Glycerol 3-phosphate; Hydrogen Ion; LPA(18:1(9Z)/0:0); NAD; NADH; Nervonoyl-CoA; Oleoyl-CoA; PA(18:1(9Z)/24:0); Phosphate; TG(18:1(9Z)/24:0/24:1(15Z)); Tetracosanoyl-CoA; Water

References:
PMID 18238778, PMID 21873652, PMID 16214399, PMID 8944226, PMID 24549054, PMID 7772607, PMID 14702039, PMID 17974005

Pathway: De Novo Triacylglycerol Biosynthesis TG(18:1(9Z)/24:0/24:1(15Z)) (SMP0022233, PW023108)